A KEGG organism pathway
Organism: Bacillus sp. R45 (Prokaryotes > Bacteria > Bacilli > Bacillus)
Genes are placed on KEGG's reference pathway by orthology. The organism may not use every step.
Only part of this genome's gene assignments is listed here.

[Genes]
* rpoB (L3V45_00685): DNA-directed RNA polymerase subunit beta [K03043; EC 2.7.7.6]
* rpoC (L3V45_00690): DNA-directed RNA polymerase subunit beta' [K03046; EC 2.7.7.6]
* rpoE (L3V45_17710): DNA-directed RNA polymerase subunit delta [K03048]
* rpoZ (L3V45_07750): DNA-directed RNA polymerase subunit omega [K03060; EC 2.7.7.6]

This pathway is RNA polymerase - Bacillus sp. R45.
KEGG pathway bacx03020
Class: Genetic Information Processing > Transcription
